A KEGG organism pathway
Organism: Idiomarina sp. PL1-037 (Prokaryotes > Bacteria > other Gammaproteobacteria > Idiomarina)
Genes are placed on KEGG's reference pathway by orthology. The organism may not use every step.

[Reactions]
  5-Oxopentanoate <=> Glutarate. 5-Oxopentanoate + NAD+ + H2O <=> Glutarate + NADH + H+ (R02401, EC 1.2.1.20). Catalysed by succinate-semialdehyde dehydrogenase / glutarate-semialdehyde dehydrogenase: U0358_00650, U0358_07510, U0358_10210.
  Glutaryl-CoA => Crotonoyl-CoA. Glutaryl-CoA + Electron-transferring flavoprotein <=> Crotonoyl-CoA + Reduced electron-transferring flavoprotein + CO2 (R02488, EC 1.3.8.6). Catalysed by glutaryl-CoA dehydrogenase: U0358_01015.
  Crotonoyl-CoA => (S)-3-Hydroxybutanoyl-CoA. (S)-3-Hydroxybutanoyl-CoA <=> Crotonoyl-CoA + H2O (R03026, EC 4.2.1.17). Catalysed by 3-hydroxyacyl-CoA dehydrogenase / enoyl-CoA hydratase / 3-hydroxybutyryl-CoA epimerase: fadJ (U0358_04930); 3-hydroxyacyl-CoA dehydrogenase / enoyl-CoA hydratase / 3-hydroxybutyryl-CoA epimerase / enoyl-CoA isomerase: fadB (U0358_00370).
  (S)-3-Hydroxybutanoyl-CoA <=> Acetoacetyl-CoA. (S)-3-Hydroxybutanoyl-CoA + NAD+ <=> Acetoacetyl-CoA + NADH + H+ (R01975, EC 1.1.1.35). Catalysed by 3-hydroxyacyl-CoA dehydrogenase / enoyl-CoA hydratase / 3-hydroxybutyryl-CoA epimerase: fadJ; 3-hydroxyacyl-CoA dehydrogenase / enoyl-CoA hydratase / 3-hydroxybutyryl-CoA epimerase / enoyl-CoA isomerase: fadB.
  Acetoacetyl-CoA => Acetyl-CoA. 2 Acetyl-CoA <=> CoA + Acetoacetyl-CoA (R00238, EC 2.3.1.9). Catalysed by acetyl-CoA C-acetyltransferase: U0358_05565.
  L-Lysine <=> D-Lysine (R00460, EC 5.1.1.10). Catalysed by amino-acid racemase: U0358_09165.
  (R)-2-Hydroxyglutarate <=> 2-Oxoglutarate (R13036, EC 1.1.-.-). Catalysed by (R)-2-hydroxyglutarate dehydrogenase: U0358_07045.
  [Dihydrolipoyllysine-residue succinyltransferase] S-glutaryldihydrolipoyllysine => Glutaryl-CoA. Glutaryl-CoA + Enzyme N6-(dihydrolipoyl)lysine <=> CoA + [Dihydrolipoyllysine-residue succinyltransferase] S-glutaryldihydrolipoyllysine (R02571, EC 2.3.1.61). Catalysed by 2-oxoglutarate dehydrogenase E2 component (dihydrolipoamide succinyltransferase): odhB (U0358_07920).
  Enzyme N6-(dihydrolipoyl)lysine => Enzyme N6-(lipoyl)lysine. Enzyme N6-(dihydrolipoyl)lysine + NAD+ <=> Enzyme N6-(lipoyl)lysine + NADH + H+ (R07618, EC 1.8.1.4). Catalysed by dihydrolipoyl dehydrogenase: lpdA (U0358_02415).
  4-Trimethylammoniobutanal => 4-Trimethylammoniobutanoate. 4-Trimethylammoniobutanal + NAD+ + H2O <=> 4-Trimethylammoniobutanoate + NADH + H+ (R03283, EC 1.2.1.3). Catalysed by aldehyde dehydrogenase (NAD+): U0358_10215.

This pathway is Lysine degradation - Idiomarina sp. PL1-037.
KEGG pathway idp00310
Class: Metabolism > Amino acid metabolism
